1403338.3 (emmamglass/PATHGENN): Amino sugar and nucleotide sugar metabolism
Organism: Porphyromonas gingivalis A7A1-28
12 reactions and 16 genes.
The model file names no subsystems; reactions are grouped by the subsystem or pathway that their identifiers have in BiGG, VMH, KEGG or MetaCyc, so a group may be only a fragment of its pathway.
The model names genes by KEGG entries, such as pth:PTH_2281. These are probably homologs, not this organism's own genes.

1. chitobiose N-acetylglucosaminohydrolase, EC 3.2.1.52
   Chitobiose + H2O ⇌ 2 N-Acetyl-beta-D-glucosamine  (cytosol)
   Genes: pth:PTH_2281 or ecog:FIV45_17100 or pgi:PG_0043 or gdj:Gdia_1396 or pgt:PGTDC60_0011

2. N-Acetylmuramate 6-Phosphate Hydro-Lyase (N-Acetyl-D-Glucosamine 6-Phosphate Forming), EC 4.2.1.126
   2-acetamido-3-O-[(1R)-1-carboxylatoethyl]-2-deoxy-6-O-phosphonato-beta-D-glucopyranose + H2O ⇌ N-Acetyl-D-glucosamine 6-phosphate + D-Lactate  (cytosol)
   Genes: pgn:PGN_1196

3. Atp:D-Glucosamine 6-Phosphotransferase, EC 2.7.1.1, 2.7.1.8
   GLUM + ATP ⇌ ADP + H+ + D-Glucosamine phosphate  (cytosol)
   Genes: pgn:PGN_1197

4. D-Glucosamine-6-Phosphate Aminohydrolase (Ketol Isomerizing), EC 3.5.99.6
   D-Glucosamine phosphate + H2O ⇌ NH3 + 6-O-phosphonato-beta-D-fructofuranose  (cytosol)
   Genes: pgn:PGN_0827 or pgn:PGN_0606

5. Phosphoenolpyruvate:Udp-N-Acetyl-D-Glucosamine 1-Carboxyvinyl-Transferase, EC 2.5.1.7
   UDP-N-acetylglucosamine + Phosphoenolpyruvate → UDP-N-acetylglucosamine enolpyruvate + Phosphate  (cytosol)
   Genes: pgi:PG_1366

6. UDP-N-acetylmuramate:NADP+ oxidoreductase, EC 1.1.1.158, 1.3.1.98
   NADP + UDP-MurNAc ⇌ NADPH + H+ + UDP-N-acetylglucosamine enolpyruvate  (cytosol)
   Genes: pgi:PG_1342

7. UDP-N-acetylmuramate:NADP+ oxidoreductase, EC 1.1.1.158, 1.3.1.98
   UDP-MurNAc + NAD ⇌ NADH + H+ + UDP-N-acetylglucosamine enolpyruvate  (cytosol)
   Genes: pgi:PG_1342

8. Udp-N-Acetylglucosamine Hydro-Lyase (Inverting; Udp-2-Acetamido-2,6-Dideoxy-Beta-L-Arabino-Hexos-4-Ulose-Forming), EC 4.2.1.115
   UDP-N-acetylglucosamine → UDP-2-acetamido-2,6-dideoxy-beta-L-arabino-4-hexulose + H2O  (cytosol)
   Genes: dal:Dalk_0626

9. UDP-N-acetyl-D-glucosamine 2-epimerase, EC 5.1.3.14
   UDP-N-acetylglucosamine ⇌ UDP-N-acetyl-D-mannosamine  (cytosol)
   Genes: pgi:PG_0120

10. UDP-N-acetyl-D-mannosamine:NAD+ 1-oxidoreductase, EC 1.1.1.-, 1.1.1.336
   H2O + 2 NAD + UDP-N-acetyl-D-mannosamine ⇌ UDP-N-acetyl-D-mannosaminouronate + 2 NADH + 3 H+  (cytosol)
   Genes: pgt:PGTDC60_0387

11. Udp-4-Deoxy-4-Formamido-L-Arabinose:Undecaprenyl-Phosphate 4-Deoxy-4-Formamido-L-Arabinosyltransferase, EC 2.4.2.-, 2.7.8.30
   UDP-L-Ara4FN + H+ + Undecaprenylphosphate ⇌ Undecaprenyl phosphate alpha-L-Ara4FN + UDP  (cytosol)
   Genes: dao:Desac_2864

12. rxn04703, EC 1.1.1.-
   H2O + 2 NAD + UDP-N-acetyl-D-galactosamine ⇌ UDP-N-acetyl-D-galactosaminuronic acid + 2 NADH + 3 H+  (cytosol)
   Genes: pgt:PGTDC60_2201

Genes: pgn:PGN_0827, pgn:PGN_0606, pth:PTH_2281, ecog:FIV45_17100, pgi:PG_0043, gdj:Gdia_1396, pgt:PGTDC60_0011, pgn:PGN_1196, pgn:PGN_1197, pgi:PG_1366, dal:Dalk_0626, pgi:PG_0120, dao:Desac_2864, pgt:PGTDC60_2201, pgi:PG_1342, pgt:PGTDC60_0387